One subsystem of bin15_IDBA_re-assembly_contigs.fa_assembly.RAST.mdl (vicru93/Community-scale-metabolic-modelling-in-AD), a genome-scale metabolic model of an organism or community that the file does not name: 12 reactions and 4 genes.
The model file names no subsystems; reactions are grouped by the subsystem or pathway that their identifiers have in BiGG, VMH, KEGG or MetaCyc, so a group may be only a fragment of its pathway.

- UDP-N-acetylglucosamine + H+ + HMA -> UDP-3-O-(beta-hydroxymyristoyl)-N-acetylglucosamine + ACP in the cytosol. (R)-3-Hydroxytetradecanoly-[acyl-carrier-protein]:UDP-N-acetyl-glucosamine 3-O-(3-hydroxytetradecanoyl)transferase (EC 2.3.1.129), encoded by bin15_IDBA_re-assembly_contigs.fa_assembly.RAST.CDS.303_mRNA and bin15_IDBA_re-assembly_contigs.fa_assembly.RAST.CDS.947 and bin15_IDBA_re-assembly_contigs.fa_assembly.RAST.CDS.947_mRNA and bin15_IDBA_re-assembly_contigs.fa_assembly.RAST.CDS.303. Rhea 13928, 13926; KEGG R04567; MetaNetX MNXR105028.
- H2O + UDP-3-O-(beta-hydroxymyristoyl)-N-acetylglucosamine -> Acetate + UDP-3-O-(beta-hydroxymyristoyl)-D-glucosamine in the cytosol. UDP-3-O-[(3R)-3-hydroxymyristoyl]-N-acetylglucosamine amidohydrolase (EC 3.5.1.108), no gene assigned. Rhea 25212, 25210; KEGG R04587; MetaNetX MNXR142041, MNXR138918.
- UDP-3-O-(beta-hydroxymyristoyl)-D-glucosamine + HMA -> UDP-2,3-bis(3-hydroxytetradecanoyl)glucosamine + ACP in the cytosol. (3R)-3-hydroxymyristoyl-[acyl-carrier protein]:UDP-3-O-[(3R)-3-hydroxymyristoyl]-alpha-D-glucosamine N-acetyltransferase (EC 2.3.1.191), no gene assigned. Rhea 17820, 17818; KEGG R04550; MetaNetX MNXR105007, MNXR138889.
- UDP-2,3-bis(3-hydroxytetradecanoyl)glucosamine + Lipid X -> UDP + Lipid A disaccharide in the cytosol. UDP-2,3-bis(3-hydroxytetradecanoyl)glucosamine:2,3-bis-(3-hydroxytetradecanoyl)-alpha-D-glucosaminyl-1-phosphate 2,3-bis(3-hydroxytetradecanoyl)-glucosaminyltransferase (EC 2.4.1.182), no gene assigned. Rhea 22669, 22671; KEGG R04606; MetaNetX MNXR101119.
- Lipid A disaccharide + ATP -> Lipid IV(A) + ADP + H+ in the cytosol. ATP:2,3,2',3'-tetrakis(3-hydroxytetradecanoyl)-D-glucosaminyl-beta-D-1,6-glucosaminyl-alpha-phosphate 4-O'-phosphotransferase (EC 2.7.1.130), no gene assigned. Rhea 20701, 20703; KEGG R04657; MetaNetX MNXR104762.
- CMP-KDO + Lipid IV(A) -> CMP + H+ + KDO-lipid IV(A) in the cytosol. CMP-3-deoxy-D-manno-oct-2-ulosonate:lipid IVA 3-deoxy-D-manno-oct-2-ulosonate transferase (EC 2.4.99.12), no gene assigned. Rhea 28069, 28067; KEGG R04658; MetaNetX MNXR101683.
- KDO-lipid IV(A) + CMP-KDO -> CMP + H+ + kdo2-lipid iva in the cytosol. CMP-3-deoxy-D-manno-oct-2-ulosonate:(KDO)-lipid IVA 3-deoxy-D-manno-oct-2-ulosonate transferase (EC 2.4.99.13), no gene assigned. Rhea 28065, 28063; KEGG R06285, R05074; MetaNetX MNXR101684.
- kdo2-lipid iva + Dodecanoyl-ACP -> Lauroyl-KDO2-lipid IV(A) + ACP in the cytosol. Endotoxin Synthesis (lauroyl transferase) (EC 2.3.1.241, 2.3.1.-), no gene assigned. Rhea 28443, 28445; KEGG R05146; MetaNetX MNXR109353, MNXR116017.
- H2O + UDP-2,3-bis(3-hydroxytetradecanoyl)glucosamine -> 2 H+ + UMP + Lipid X in the cytosol. UDP-2,3-bis[(3R)-3-hydroxymyristoyl]-alpha-D-glucosamine 2,3-bis[(3R)-3-hydroxymyristoyl]-beta-D-glucosaminyl 1-phosphate phosphohydrolase (EC 3.6.1.54), no gene assigned. Rhea 25214, 25216; KEGG R04549; MetaNetX MNXR105170.
- H2O + Phosphoenolpyruvate + D-Arabinose5-phosphate -> 3-Deoxy-D-manno-octulosonate8-phosphate + Phosphate in the cytosol. phosphoenolpyruvate:D-arabinose-5-phosphate C-(1-carboxyvinyl)transferase (phosphate-hydrolysing, 2-carboxy-2-oxoethyl-forming) (EC 4.1.2.16, 2.5.1.55), no gene assigned. Rhea 14054, 14056; KEGG R03254; MetaNetX MNXR100934.
- H2O + 3-Deoxy-D-manno-octulosonate8-phosphate -> KDO + Phosphate in the cytosol. 3-Deoxy-D-manno-octulosonate-8-phosphate 8-phosphohydrolase (EC 3.1.3.45), no gene assigned. Rhea 11501, 11503; KEGG R03350; MetaNetX MNXR108110, MNXR100933.
- CTP + KDO -> CMP-KDO + PPi + H+ in the cytosol. CTP:3-deoxy-D-manno-octulosonate cytidylyltransferase (EC 2.7.7.38), no gene assigned. Rhea 23449, 23451; KEGG R03351; MetaNetX MNXR108111.

Subsystem: Lipopolysaccharide biosynthesis